One subsystem of 568814.3 (emmamglass/PATHGENN), a genome-scale metabolic model of Streptococcus suis BM407: 5 reactions and 3 genes.
The model file names no subsystems; reactions are grouped by the subsystem or pathway that their identifiers have in BiGG, VMH, KEGG or MetaCyc, so a group may be only a fragment of its pathway.
The model names genes by KEGG entries, such as rsc:RCFBP_11121. These are probably homologs, not this organism's own genes.

1. 4-Carboxymuconolactone carboxy-lyase, EC 4.1.1.44
   4-Carboxymuconolactone + H+ → CO2 + 3-oxoadipate-enol-lactone  (cytosol)
   Genes: rsc:RCFBP_11121

2. 4-Carboxymethylbut-3-en-4-olide enol-lactonohydrolase, EC 3.1.1.24
   3-oxoadipate-enol-lactone + H2O ⇌ 3-Oxoadipate + H+  (cytosol)
   Genes: mhi:Mhar_0725

3. Catechol:oxygen 2,3-oxidoreductase(decyclizing), EC 1.13.11.2
   O2 + Catechol → 2-Hydroxymuconic semialdehyde + H+  (cytosol)

4. 2-Hydroxymuconate semialdehyde:NAD+ 6-oxidoreductase, EC 1.2.1.32, 1.2.1.85
   2-Hydroxymuconic semialdehyde + H2O + NAD ⇌ 2-Hydroxymuconate + NADH + 2 H+  (cytosol)

5. 4-oxalocrotonate tautomerase, EC 5.3.2.-, 5.3.2.6
   2-Hydroxymuconate ⇌ 4-Oxalocrotonate  (cytosol)
   Genes: ssb:SSUBM407_1049

Subsystem: Benzoate degradation